Path2Models BMID000000140717: Lysine biosynthesis
Organism: Desulfotalea psychrophila (strain LSv54 / DSM 12343)
15 reactions and 19 genes.
The model assigns no subsystems; reactions are grouped by the KEGG pathway of their KEGG reaction, so a group may be only a fragment of its pathway. Arrows are two-way because the pipeline did not curate directions.

1. ATP:L-aspartate 4-phosphotransferase, EC 2.7.2.4
   ATP + L-aspartate(1-) <-> 4-phosphonato-L-aspartic acid(2-) + ADP  (intracellular)
   Genes: DP0451 or MetaCyc_GJW5_456_MONOMER

2. L-Aspartate-4-semialdehyde:NADP+ oxidoreductase (phosphorylating), EC 1.2.1.11
   H(+) + 4-phosphonato-L-aspartic acid(2-) + NADPH <-> L-aspartate 4-semialdehyde + NADP(+) + phosphate  (intracellular)
   Genes: DP2767 or MetaCyc_GJW5_2850_MONOMER

3. L-Homoserine:NAD+ oxidoreductase, EC 1.1.1.3
   H(+) + NADH(2-) + L-aspartate 4-semialdehyde <-> L-homoserine zwitterion + NAD(+)  (intracellular)
   Genes: DP1732

4. L-homoserine:NADP+ oxidoreductase, EC 1.1.1.3
   H(+) + L-aspartate 4-semialdehyde + NADPH <-> L-homoserine zwitterion + NADP(+)  (intracellular)
   Genes: DP1732 or MetaCyc_GJW5_1790_MONOMER

5. 2,3,4,5-Tetrahydrodipicolinate:NADP+ oxidoreductase, EC 1.3.1.26
   H(+) + NADPH + (S)-2,3-dihydrodipicolinate <-> (S)-2,3,4,5-tetrahydrodipicolinate(2-) + NADP(+)  (intracellular)
   Genes: DP0431

6. LL-2,6-diaminoheptanedioate:2-oxoglutarate aminotransferase, EC 2.6.1.83
   H(+) + H2O + (S)-2,3,4,5-tetrahydrodipicolinate(2-) + L-glutamate <-> 2-oxoglutarate + (2S,6S)-2,6-diaminopimelic acid dizwitterion  (intracellular)
   Genes: DP2165 or MetaCyc_GJW5_2231_MONOMER

7. LL-2,6-Diaminoheptanedioate 2-epimerase, EC 5.1.1.7
   (2S,6S)-2,6-diaminopimelic acid dizwitterion <-> meso-2,6-diaminopimelic acid dizwitterion  (intracellular)
   Genes: DP0433 or MetaCyc_GJW5_438_MONOMER

8. meso-2,6-diaminoheptanedioate carboxy-lyase (L-lysine-forming), EC 4.1.1.20
   H(+) + meso-2,6-diaminopimelic acid dizwitterion <-> CO(2) + L-lysinium(1+)  (intracellular)
   Genes: DP2960 or MetaCyc_GJW5_3043_MONOMER

9. UDP-N-acetylmuramoyl-L-alanyl-D-glutamate:(L)-meso-2,6-diaminoheptanedioate gamma-ligase (ADP-forming), EC 6.3.2.13
   H(+) + UDP-N-acetylmuramoyl-L-alanyl-D-gamma-glutamyl-meso-2,6-diaminoheptanedioate(4-) + ADP + phosphate <-> ATP + meso-2,6-diaminopimelic acid dizwitterion + UDP-N-acetylmuramoyl-L-alanyl-D-glutamate(4-)  (intracellular)
   Genes: DP2901 or MetaCyc_GJW5_2984_MONOMER

10. L-2-aminoadipate:2-oxoglutarate aminotransferase, EC 2.6.1.39
   2-oxoglutarate + L-2-aminoadipate <-> 2-oxoadipate(2-) + L-glutamate  (intracellular)
   Genes: DP1610

11. 2,3,4,5-Tetrahydrodipicolinate:NAD+ oxidoreductase, EC 1.3.1.26
   H(+) + NADH(2-) + (S)-2,3-dihydrodipicolinate <-> (S)-2,3,4,5-tetrahydrodipicolinate(2-) + NAD(+)  (intracellular)
   Genes: DP0431

12. R04336, EC 3.5.99.-
   H(+) + H2O + (S)-2,3,4,5-tetrahydrodipicolinate(2-) <-> (S)-2-amino-6-oxopimelate  (intracellular)

13. L-aspartate-4-semialdehyde hydro-lyase [adding pyruvate and cyclizing; (2S,4S)-4-hydroxy-2,3,4,5-tetrahydrodipicolinate-forming], EC 4.3.3.-, 4.3.3.7
   pyruvate + L-aspartate 4-semialdehyde <-> H(+) + H2O + (4S)-4-hydroxy-2,3,4,5-tetrahydro-(2S)-dipicolinate  (intracellular)
   Genes: DP0432 or MetaCyc_GJW5_437_MONOMER

14. UDP-N-acetylmuramoyl-L-alanyl-D-glutamyl-meso-2,6-diaminoheptanedioate:D-alanyl-D-alanine ligase(ADP-forming), EC 6.3.2.10, 6.3.2.15
   H(+) + UDP-N-acetylmuramoyl-L-alanyl-D-glutamyl-6-carboxy-L-lysyl-D-alanyl-D-alanine + ADP + phosphate <-> UDP-N-acetylmuramoyl-L-alanyl-D-gamma-glutamyl-meso-2,6-diaminoheptanedioate(4-) + ATP + D-alanyl-D-alanine  (intracellular)
   Genes: DP2901 or MetaCyc_GJW5_2984_MONOMER

15. 2-Hydroxybutane-1,2,4-tricarboxylate hydro-lyase, EC 4.2.1.114, 4.2.1.36, 4.2.1.79
   H2O + but-1-ene-1,2,4-tricarboxylate <-> (2R)-homocitrate  (intracellular)
   Genes: DP0128

Genes: DP0451, MetaCyc_GJW5_456_MONOMER, DP2767, MetaCyc_GJW5_2850_MONOMER, DP1732, MetaCyc_GJW5_1790_MONOMER, DP2165, MetaCyc_GJW5_2231_MONOMER, DP2901, MetaCyc_GJW5_2984_MONOMER, DP0432, MetaCyc_GJW5_437_MONOMER, DP0431, DP0433, MetaCyc_GJW5_438_MONOMER, DP2960, MetaCyc_GJW5_3043_MONOMER, DP1610, DP0128